workspaceWorkingMsiModel25Aug (franciscozorrilla/Chalmers-iGEM2018): Beta oxidation of odd-chain fatty acids (mitochondrial)
Organism: an organism or community that the file does not name
37 reactions.

1. Medium-Chain Acyl Coenzyme A Dehydrogenase (HMR_3170), EC 1.3.8.7, 1.3.8.8, 1.3.8.9
   m01802c + m02052c -> m00044c + m01803c

2. Enoyl Coenzyme A Hydratase (HMR_3171), EC 4.2.1.17
   m00044c + m02040c -> m00778c

3. 3-Hydroxyacyl Coenzyme A Dehydrogenase (HMR_3172), EC 1.1.1.35, 1.1.1.211
   m00778c + m02552c -> m00873c + m02039c + m02553c

4. Acetyl Coenzyme A C-Acyltransferase (HMR_3173), EC 2.3.1.16, 1.1.1.211
   m00873c + m01597c -> m01261c + m02612c

5. Medium-Chain Acyl Coenzyme A Dehydrogenase (HMR_3174), EC 1.3.8.7, 1.3.8.8, 1.3.8.9
   m01802c + m02612c -> m00054c + m01803c

6. Enoyl Coenzyme A Hydratase (HMR_3175), EC 4.2.1.17
   m00054c + m02040c -> m00790c

7. 3-Hydroxyacyl Coenzyme A Dehydrogenase (HMR_3176), EC 1.1.1.35, 1.1.1.211
   m00790c + m02552c -> m00887c + m02039c + m02553c

8. Acetyl Coenzyme A C-Acyltransferase (HMR_3177), EC 2.3.1.16, 1.1.1.211
   m00887c + m01597c -> m01261c + m02101c

9. Medium-Chain Acyl Coenzyme A Dehydrogenase (HMR_3178), EC 1.3.8.7, 1.3.8.8, 1.3.8.9
   m01802c + m02101c -> m00046m + m01803c

10. Enoyl Coenzyme A Hydratase (HMR_3179), EC 4.2.1.17
   m00046m + m02040c -> m00780m

11. 3-Hydroxyacyl Coenzyme A Dehydrogenase (HMR_3180), EC 1.1.1.35, 1.1.1.211
   m00780m + m02552c -> m00875m + m02039c + m02553c

12. Acetyl Coenzyme A C-Acyltransferase (HMR_3181), EC 2.3.1.16, 1.1.1.211
   m00875m + m01597c -> m01261c + m02689c

13. Medium-Chain Acyl Coenzyme A Dehydrogenase (HMR_3182), EC 1.3.8.7, 1.3.8.8, 1.3.8.9
   m01802c + m02689c -> m00061m + m01803c

14. Enoyl Coenzyme A Hydratase (HMR_3183), EC 4.2.1.17
   m00061m + m02040c -> m00795m

15. 3-Hydroxyacyl Coenzyme A Dehydrogenase (HMR_3184), EC 1.1.1.35, 1.1.1.211
   m00795m + m02552c -> m00897m + m02039c + m02553c

16. Acetyl Coenzyme A C-Acyltransferase (HMR_3185), EC 2.3.1.16, 1.1.1.211
   m00897m + m01597c -> m01261c + m03050c

17. Medium-Chain Acyl Coenzyme A Dehydrogenase (HMR_3186), EC 1.3.8.7, 1.3.8.8, 1.3.8.9
   m01802c + m03050c -> m00069m + m01803c

18. Enoyl Coenzyme A Hydratase (HMR_3187), EC 4.2.1.17
   m00069m + m02040c -> m00804m

19. 3-Hydroxyacyl Coenzyme A Dehydrogenase (HMR_3188), EC 1.1.1.35, 1.1.1.211
   m00804m + m02552c -> m00909m + m02039c + m02553c

20. Acetyl Coenzyme A C-Acyltransferase (HMR_3189), EC 2.3.1.16, 1.1.1.211
   m00909m + m01597c -> m01261c + m03116c

21. Medium-Chain Acyl Coenzyme A Dehydrogenase (HMR_3190), EC 1.3.8.7
   m01802c + m03116c -> m00071m + m01803c

22. Enoyl Coenzyme A Hydratase (HMR_3191), EC 4.2.1.17
   m00071m + m02040c -> m00806m

23. 3-Hydroxyacyl Coenzyme A Dehydrogenase (HMR_3192), EC 1.1.1.35, 1.1.1.211
   m00806m + m02552c -> m00911m + m02039c + m02553c

24. Acetyl Coenzyme A C-Acyltransferase (HMR_3193), EC 2.3.1.16, 1.1.1.211
   m00911m + m01597c -> m01261c + m02616c

25. Medium-Chain Acyl Coenzyme A Dehydrogenase (HMR_3194), EC 1.3.8.7
   m01802c + m02616c -> m00056m + m01803c

26. Enoyl Coenzyme A Hydratase (HMR_3195), EC 4.2.1.17
   m00056m + m02040c -> m00792m

27. 3-Hydroxyacyl Coenzyme A Dehydrogenase (HMR_3196), EC 1.1.1.35, 1.1.1.211
   m00792m + m02552c -> m00889m + m02039c + m02553c

28. Acetyl Coenzyme A C-Acyltransferase (HMR_3197), EC 2.3.1.16, 1.1.1.211
   m00889m + m01597c -> m01261c + m02107c

29. Medium-Chain Acyl Coenzyme A Dehydrogenase (HMR_3198), EC 1.3.8.7
   m01802c + m02107c -> m00048m + m01803c

30. Enoyl Coenzyme A Hydratase (HMR_3199), EC 4.2.1.17
   m00048m + m02040c -> m00782m

31. 3-Hydroxyacyl Coenzyme A Dehydrogenase (HMR_3200), EC 1.1.1.35, 1.1.1.211
   m00782m + m02552c -> m00877m + m02039c + m02553c

32. Acetyl Coenzyme A C-Acyltransferase (HMR_3201), EC 2.3.1.16, 1.1.1.211
   m00877m + m01597c -> m01261c + m02694c

33. 2-Methyl-Branched-Chain-Enoyl Coenzyme A Reductase (HMR_3202), EC 1.3.8.5
   m01802c + m02694c -> m00063m + m01803c

34. Enoyl Coenzyme A Hydratase (HMR_3203), EC 4.2.1.17
   m00063m + m02040c -> m00797m

35. 3-Hydroxyacyl Coenzyme A Dehydrogenase (HMR_3204), EC 1.1.1.35, 1.1.1.211
   m00797m + m02552c -> m00899m + m02039c + m02553c

36. Acetyl Coenzyme A C-Acyltransferase (HMR_3205), EC 2.3.1.16, 1.1.1.211
   m00899m + m01597c -> m01261c + m02774c

37. HMR 3396 (HMR_3396)
   m00004c + 7 m01597c + 6 m01802c + 7 m02040c + 7 m02552c -> 7 m01261c + 6 m01803c + 7 m02039c + 7 m02553c + m02774c